AGORA2 Streptococcus mutans U138: Peptide metabolism
Organism: Streptococcus mutans U138
18 reactions and 3 genes.

1. Hydrolysis of L-alanyl-L-aspartate (ALAASP1c), EC 3.4.11.23
   L-alanyl-L-aspartate + Water <-> L-alanine + L-aspartate  (cytosol)
   Genes: (WP_002262966.1 or SMU60_RS09455) or SMU60_RS02210

2. Hydrolysis of L-alanyl-L-glutamine (ALAGLN1c), EC 3.4.11.23
   L-alanyl-L-glutamine + Water <-> L-alanine + L-glutamine  (cytosol)
   Genes: (SMU60_RS09455 or WP_002262966.1) or SMU60_RS02210

3. Hydrolysis of L-alanyl-L-glutamate (ALAGLU1c), EC 3.4.11.23
   L-alanyl-L-glutamate + Water <-> L-alanine + L-glutamate  (cytosol)
   Genes: (SMU60_RS09455 or WP_002262966.1) or SMU60_RS02210

4. Hydrolysis of L-alanylglycine (ALAGLY1c), EC 3.4.11.23
   L-alanylglycine + Water <-> L-alanine + Glycine  (cytosol)
   Genes: (WP_002262966.1 or SMU60_RS09455) or SMU60_RS02210

5. Hydrolysis of L-alanyl-L-histidine (ALAHIS1c), EC 3.4.11.23
   L-alanyl-L-histidine + Water <-> L-alanine + L-histidine  (cytosol)
   Genes: (SMU60_RS09455 or WP_002262966.1) or SMU60_RS02210

6. Hydrolysis of L-alanyl-L-leucine (ALALEU1c), EC 3.4.11.23
   L-alanyl-L-leucine + Water <-> L-alanine + L-leucine  (cytosol)
   Genes: (SMU60_RS09455 or WP_002262966.1) or SMU60_RS02210

7. Hydrolysis of L-alanyl-L-threonine (ALATHR1c), EC 3.4.11.23
   L-alanyl-L-threonine + Water <-> L-alanine + L-threonine  (cytosol)
   Genes: (WP_002262966.1 or SMU60_RS09455) or SMU60_RS02210

8. Hydrolysis of L-methionyl-L-alanine (METALA1c), EC 3.4.11.23
   Water + L-methionyl-L-alanine <-> L-alanine + L-methionine  (cytosol)
   Genes: (SMU60_RS09455 or WP_002262966.1) or SMU60_RS02210

9. Hydrolysis of Glycyl-L-methionine (GLYMET1c), EC 3.4.11.23
   Glycyl-L-methionine + Water <-> Glycine + L-methionine  (cytosol)
   Genes: (SMU60_RS09455 or WP_002262966.1) or SMU60_RS02210

10. Hydrolysis of Glycyl-L-asparagine (GLYASN1c), EC 3.4.11.23
   Glycyl-L-asparagine + Water <-> L-asparagine + Glycine  (cytosol)
   Genes: (WP_002262966.1 or SMU60_RS09455) or SMU60_RS02210

11. Hydrolysis of Glycyl-L-aspartate (GLYASP1c), EC 3.4.11.23
   Glycyl-L-aspartate + Water <-> L-aspartate + Glycine  (cytosol)
   Genes: (SMU60_RS09455 or WP_002262966.1) or SMU60_RS02210

12. Hydrolysis of Glycyl-L-glutamine (GLYGLN1c), EC 3.4.11.23
   Glycyl-L-glutamine + Water <-> L-glutamine + Glycine  (cytosol)
   Genes: (WP_002262966.1 or SMU60_RS09455) or SMU60_RS02210

13. Hydrolysis of Glycyl-L-glutamate (GLYGLU1c), EC 3.4.11.23
   Glycyl-L-glutamate + Water <-> L-glutamate + Glycine  (cytosol)
   Genes: (WP_002262966.1 or SMU60_RS09455) or SMU60_RS02210

14. Hydrolysis of Glycylleucine (GLYLEUHYDROc), EC 3.4.11.2
   Glycylleucine + Water <-> Glycine + L-leucine  (cytosol)
   Genes: (SMU60_RS09455 or WP_002262966.1) or SMU60_RS02210

15. Hydrolysis of Glycylphenylalanine (GLYPHEHYc), EC 3.4.11.2
   Glycylphenylalanine + Water <-> Glycine + L-phenylalanine  (cytosol)
   Genes: (WP_002262966.1 or SMU60_RS09455) or SMU60_RS02210

16. Hydrolysis of Prolylglycine (GLYPROPRO1c), EC 3.4.13.18
   Glycylproline + Water <-> Glycine + L-proline  (cytosol)
   Genes: (WP_002262966.1 or SMU60_RS09455) or SMU60_RS02210

17. Hydrolysis of Glycyl-L-tyrosine (GLYTYR1c), EC 3.4.11.23
   Glycyl-L-tyrosine + Water <-> Glycine + L-tyrosine  (cytosol)
   Genes: (SMU60_RS09455 or WP_002262966.1) or SMU60_RS02210

18. Gly-Cys aminopeptidase (AMPTASEGC)
   Gly-Cys + Water -> L-cysteine + Glycine  (cytosol)
   Genes: (SMU60_RS09455 or WP_002262966.1) or SMU60_RS02210

Genes: WP_002262966.1, SMU60_RS09455, SMU60_RS02210